iECABU_c1320 (pascalaldo/bigg_models_data): Pyruvate metabolism
Organism: an organism or community that the file does not name
12 reactions and 28 genes.
The model file names no subsystems; reactions are grouped by the subsystem or pathway that their identifiers have in BiGG, VMH, KEGG or MetaCyc, so a group may be only a fragment of its pathway.

- Acetate + ATP <-> Acetyl phosphate + ADP in the cytosol. acetate kinase (EC 2.7.2.1, 2.7.2.15), encoded by ECABU_c35320 or ECABU_c26280 or ECABU_c21100.
- Acetyl-CoA + Phosphate <-> Acetyl phosphate + CoA in the cytosol. phosphotransacetylase (EC 2.3.1.8), encoded by ECABU_c26290 or ECABU_c27680.
- Acetate + ATP + CoA -> Acetyl-CoA + AMP + Diphosphate in the cytosol. acetyl-CoA synthetase (EC 6.2.1.1), encoded by ECABU_c46140.
- Acetaldehyde + CoA + NAD+ <-> Acetyl-CoA + H+ + NADH in the cytosol. acetaldehyde dehydrogenase (acetylating) (EC 1.2.1.10), encoded by ECABU_c15220.
- CoA + 2 flavodoxin semi oxidized + Pyruvate <-> Acetyl-CoA + CO2 + 2 Flavodoxin reduced + H+ in the cytosol. pyruvate synthase, encoded by (ECABU_c07380 and ECABU_c16330) or (ECABU_c31760 and ECABU_c16330).
- Ethanol + NAD+ <-> Acetaldehyde + H+ + NADH in the cytosol. alcohol dehydrogenase (ethanol) (EC 1.1.1.1, 1.1.1.71), encoded by ECABU_c17170 or ECABU_c15220 or ECABU_c04390.
- D-Lactate + NAD+ <-> H+ + NADH + Pyruvate in the cytosol. D-lactate dehydrogenase (EC 1.1.1.28), encoded by ECABU_c24630 or ECABU_c16360.
- CoA + Pyruvate -> Acetyl-CoA + Formate in the cytosol. pyruvate formate lyase (EC 2.3.1.54), encoded by (ECABU_c09400 and ECABU_c35310) or (ECABU_c44620 and ECABU_c44630) or ((ECABU_c09400 and ECABU_c35310) and ECABU_c28810).
- Formate + H+ -> CO2 + H2 in the cytosol. Formate-hydrogen lyase, encoded by ECABU_c46300 and (ECABU_c29900 and ECABU_c29910 and ECABU_c29920 and ECABU_c29930 and ECABU_c29940 and ECABU_c29950). Closed in the default model.
- CoA + flavodoxin-oxidized + H+ + Pyruvate -> Acetyl-CoA + CO2 + flavodoxin-reduced in the cytosol. Pyruvate flavodoxin oxidoreductase (EC 1.2.7.-, 1.2.7.1), encoded by (ECABU_c07380 and ECABU_c16330) or (ECABU_c31760 and ECABU_c16330).
- FAD + L-Malate -> FADH2 + Oxaloacetate in the cytosol. (S)-Malate:(acceptor) oxidoreductase (EC 1.1.5.4), encoded by ECABU_c25450.
- H+ + Oxaloacetate -> CO2 + Pyruvate in the cytosol. oxaloacetate decarboxylase (EC 1.1.1.38, 1.1.1.40, 4.1.1.3), encoded by ECABU_c21110.